One subsystem of RA2 (SystemsBioinformatics/pub-data), a genome-scale metabolic model of Pseudomonas putida KT2440: 8 reactions and 9 genes.

reaction | equation | compartment | EC | gene rule | PMID
4-hydroxybenzaldehyde:NAD+ oxidoreductase | H2O + NAD+ + 4-Hydroxybenzaldehyde ⇌ NADH + H+ + 4-Hydroxybenzoate | system | 1.2.1.28, 1.2.1.64 | PP_3357 or PP_5258 | -
Benzaldehyde:NAD+ oxidoreductase | H2O + NAD+ + Benzaldehyde ⇌ NADH + H+ + Benzoate | system | 1.2.1.28 | PP_3357 or PP_5258 | -
4-Methylcatechol:oxygen 1,2-oxidoreductase(decyclizing) | Oxygen + 4-Methylcatechol ⇌ 3-Methyl-cis,cis-hexadienedioate | system | 1.13.11.1 | PP_3166 or PP_3713 | -
4-Methylmuconolactone lyase (decyclizing) | 4-Methylmuconolactone ⇌ 3-Methyl-cis,cis-hexadienedioate | system | 5.5.1.1 | PP_3715 | -
muconate cycloisomerase | 3-Methyl-cis,cis-hexadienedioate ⇌ 3-Methylmuconolactone | system | 5.5.1.1 | PP_3715 | -
rxn03868 | Succinyl-CoA + Benzylsuccinate ⇌ Succinate + Benzylsuccinyl-CoA | system | 2.8.3.15 | PP_0159 or PP_3393 or PP_3001 | -
rxn03878 | H2O + E-Phenylitaconyl-CoA ⇌ (Hydroxymethylphenyl)succinyl-CoA | system | 4.2.1.- | PP_3284 | -
3-hydroxybenzaldehyde:NAD+ oxidoreductase | H2O + NAD+ + 3-Hydroxybenzaldehyde ⇌ NADH + H+ + 3-Hydroxybenzoate | system | 1.2.1.28, 1.2.1.64 | PP_3357 or PP_5258 | -

Genes: PP_3357, PP_5258, PP_3166, PP_3713, PP_3715, PP_0159, PP_3393, PP_3001, PP_3284

Subsystem: Toluene degradation